De Novo Triacylglycerol Biosynthesis TG(10:0/13:0/a-13:0) (SMP0031735, PW032634)

Organism: Homo sapiens
Category: Metabolic

Summary
A triglyceride (TG, triacylglycerol, TAG, or triacylglyceride) is an ester derived from glycerol and three fatty acids. Triglycerides are the main constituents of body fat in humans and other animals, as well as vegetable fat. They are also present in the blood to enable the bidirectional transference of adipose fat and blood glucose from the liver, and are a major component of human skin oils. (Wikipedia) De novo biosynthesis of triglycerides is also known as the phosphatidic acid pathway, and it is mainly associated with the liver and adipose tissue. All membrane-localized enzymes are coloured dark green in the image. First, dihydroxyacetone phosphate (or glycerone phosphate) from glycolysis is used by the cytosolic enzyme glycerol-3-phosphate dehydrogenase [NAD(+)] to synthesize sn-glycerol 3-phosphate. Second, the mitochondrial outer membrane enzyme glycerol-3-phosphate acyltransferase esterifies an acyl-group to the sn-1 position of sn-glycerol 3-phosphate to form 1-acyl-sn-glycerol 3-phosphate (lysophosphatidic acid or LPA). The next three steps are localized to the endoplasmic reticulum membrane. The enzyme 1-acyl-sn-glycerol-3-phosphate acyltransferase converts LPA into phosphatidic acid (1,2-diacyl-sn-glycerol 3-phosphate) by esterifying an acyl-group to the sn-2 position of the glycerol backbone. Next, magnesium-dependent phosphatidate phosphatase catalyzes the conversion of phosphatidic acid into diacylglycerol. Last, the enzyme diacylglycerol O-acyltransferase synthesizes triacylglycerol from diacylglycerol and a fatty acyl-CoA.

Reactions and transport
1. NADH + Dihydroxyacetone phosphate + Hydrogen Ion => NAD + Glycerol 3-phosphate; enzyme: Glycerol-3-phosphate dehydrogenase [NAD(+)], cytoplasmic (GPD1)
2. Decanoyl-CoA + Glycerol 3-phosphate => Coenzyme A + LPA(10:0/0:0); enzyme: Glycerol-3-phosphate acyltransferase 1, mitochondrial (GPAM)
3. Tridecanoyl-CoA + LPA(10:0/0:0) => Coenzyme A + PA(10:0/13:0); enzyme: 1-acyl-sn-glycerol-3-phosphate acyltransferase alpha (AGPAT1)
4. Water + PA(10:0/13:0) => DG(10:0/13:0/0:0) + Phosphate; enzyme: Phosphatidate phosphatase LPIN1 (LPIN1)
5. DG(10:0/13:0/0:0) + Anteisotridecanoyl-CoA => Coenzyme A + TG(10:0/13:0/a-13:0); enzyme: Diacylglycerol O-acyltransferase 1 (DGAT1)

Linked pathways
Glycolysis via Dihydroxyacetone phosphate

Proteins
Glycerol-3-phosphate acyltransferase 1, mitochondrial (GPAM, Q9HCL2); Glycerol-3-phosphate dehydrogenase [NAD(+)], cytoplasmic (GPD1, P21695); 1-acyl-sn-glycerol-3-phosphate acyltransferase alpha (AGPAT1, Q99943); Diacylglycerol O-acyltransferase 1 (DGAT1, O75907); Phosphatidate phosphatase LPIN1 (LPIN1, Q14693)

Metabolites
Anteisotridecanoyl-CoA; Coenzyme A; DG(10:0/13:0/0:0); Decanoyl-CoA; Dihydroxyacetone phosphate; Glycerol 3-phosphate; Hydrogen Ion; LPA(10:0/0:0); NAD; NADH; PA(10:0/13:0); Phosphate; TG(10:0/13:0/a-13:0); Tridecanoyl-CoA; Water

References
PMID 18238778, PMID 21873652, PMID 16214399, PMID 8944226, PMID 24549054, PMID 7772607, PMID 14702039, PMID 17974005